Transport in an organism or community that the file does not name (part 62 of 111)
Subsystem of modelKMX_COL (edkerk/pcSecYeastSpecies), a genome-scale metabolic model of an organism or community that the file does not name. It holds 21465 reactions and 269 genes.
The model file names no subsystems; reactions are grouped by the subsystem or pathway that their identifiers have in BiGG, VMH, KEGG or MetaCyc, so a group may be only a fragment of its pathway.

10312. KLMA 40217 OG M1 M9 ERAD sec Dsk2p Rad23p Png1p Uba1p complex (KLMA_40217_ERAD7A_sec_Dsk2p_Rad23p_Png1p_Uba1p_complex)
   KLMA 40217 OG M1 M9 misf G6 [cytoplasm] => 10 N-acetyl-alpha-D-glucosamine 1-phosphate [cytoplasm] + 36 D-mannose [endoplasmic reticulum] + KLMA 40217 misfolding [cytoplasm]

10313. KLMA 40217 OG M1 M8 GNG G4 GOG G2 mature LDSV Arf1p Sec3p Sec5p Sec6p Sec8p Sec10p Sec15p Exo70p Exo84p Sec4p Chc1p Clc1p (KLMA_40217_LDSV_sec_Arf1p_Sec3p_Sec5p_Sec6p_Sec8p_Sec10p_Sec15p_Exo70p_Exo84p_Sec4p_Chc1p_Clc1p_complex)
   H2O [cytoplasm] + GTP [cytoplasm] + KLMA 40217 OG M1 M8 GNG G4 GOG G2 mature[Golgi] [Golgi] => H+ [cytoplasm] + phosphate [cytoplasm] + GDP [cytoplasm] + KLMA_40217_folding [cell envelope]

10314. r_0121_1_complex_formation
   KLMA_40217_folding [cell envelope] => r 0121 1 complex [cytoplasm]

10315. Importing KLMA_40238 into m (KLMA_40238_importing_m)
   KLMA 40238 peptide [cytoplasm] => KLMA 40238 peptide [mitochondrion]

10316. export KLMA_40238 subunit from m (KLMA_40238_subunit_export_m)
   KLMA 40238 subunit [mitochondrion] => KLMA 40238 subunit [cytoplasm]

10317. KLMA_40244_Post_translation_PSTA_sec_BIP_NEFS_complex
   37 ATP [cytoplasm] + 37 H2O [cytoplasm] + KLMA 40244 translocate 3 [cytoplasm] => 37 H+ [cytoplasm] + 37 ADP [cytoplasm] + 37 phosphate [cytoplasm] + KLMA_40244 [endoplasmic reticulum]

10318. KLMA_40244_Survaliancecplx formation of misfoled protein_Yos9p_Hrd1p_Hrd3p (KLMA_40244_ERADL_sec_Sbh1p_Sss1p_Ssh1p_Cdc48p_Ubx2p_Ufd1p_Npl4p_complex)
   8 Ubiquitin for Transfer [cytoplasm] + KLMA_40244_misf_G5 [endoplasmic reticulum] => 8 Ubiquitin [cytoplasm] + KLMA 40244 misf G6 [cytoplasm]

10319. KLMA 40244 mature LDSV Arf1p Sec3p Sec5p Sec6p Sec8p Sec10p Sec15p Exo70p Exo84p Sec4p Chc1p Clc1p (KLMA_40244_LDSV_sec_Arf1p_Sec3p_Sec5p_Sec6p_Sec8p_Sec10p_Sec15p_Exo70p_Exo84p_Sec4p_Chc1p_Clc1p_complex)
   H2O [cytoplasm] + GTP [cytoplasm] + KLMA 40244 mature[Golgi] [Golgi] => H+ [cytoplasm] + phosphate [cytoplasm] + GDP [cytoplasm] + KLMA_40244_folding [cell envelope]

10320. r_1220_3_complex_formation
   KLMA_40244_folding [cell envelope] => r 1220 3 complex [cytoplasm]

10321. r_1221_2_complex_formation
   KLMA_40244_folding [cell envelope] => r 1221 2 complex [cytoplasm]

10322. r_1224_2_complex_formation
   KLMA_40244_folding [cell envelope] => r 1224 2 complex [cytoplasm]

10323. r_1226_2_complex_formation
   KLMA_40244_folding [cell envelope] => r 1226 2 complex [cytoplasm]

10324. r_1233_2_complex_formation
   KLMA_40244_folding [cell envelope] => r 1233 2 complex [cytoplasm]

10325. r_1235_2_complex_formation
   KLMA_40244_folding [cell envelope] => r 1235 2 complex [cytoplasm]

10326. r_1237_2_complex_formation
   KLMA_40244_folding [cell envelope] => r 1237 2 complex [cytoplasm]

10327. r_1238_3_complex_formation
   KLMA_40244_folding [cell envelope] => r 1238 3 complex [cytoplasm]

10328. r_1239_2_complex_formation
   KLMA_40244_folding [cell envelope] => r 1239 2 complex [cytoplasm]

10329. r_1243_5_complex_formation
   KLMA_40244_folding [cell envelope] => r 1243 5 complex [cytoplasm]

10330. r_1244_3_complex_formation
   KLMA_40244_folding [cell envelope] => r 1244 3 complex [cytoplasm]

10331. r_1245_2_complex_formation
   KLMA_40244_folding [cell envelope] => r 1245 2 complex [cytoplasm]

10332. r_1246_3_complex_formation
   KLMA_40244_folding [cell envelope] => r 1246 3 complex [cytoplasm]

10333. r_1247_2_complex_formation
   KLMA_40244_folding [cell envelope] => r 1247 2 complex [cytoplasm]

10334. r_1248_6_complex_formation
   KLMA_40244_folding [cell envelope] => r 1248 6 complex [cytoplasm]

10335. r_1249_2_complex_formation
   KLMA_40244_folding [cell envelope] => r 1249 2 complex [cytoplasm]

10336. r_1250_3_complex_formation
   KLMA_40244_folding [cell envelope] => r 1250 3 complex [cytoplasm]

10337. r_1251_2_complex_formation
   KLMA_40244_folding [cell envelope] => r 1251 2 complex [cytoplasm]

10338. r_1252_3_complex_formation
   KLMA_40244_folding [cell envelope] => r 1252 3 complex [cytoplasm]

10339. r_1253_2_complex_formation
   KLMA_40244_folding [cell envelope] => r 1253 2 complex [cytoplasm]

10340. r_1254_3_complex_formation
   KLMA_40244_folding [cell envelope] => r 1254 3 complex [cytoplasm]

10341. r_1255_2_complex_formation
   KLMA_40244_folding [cell envelope] => r 1255 2 complex [cytoplasm]

10342. r_1256_6_complex_formation
   KLMA_40244_folding [cell envelope] => r 1256 6 complex [cytoplasm]

10343. r_1257_2_complex_formation
   KLMA_40244_folding [cell envelope] => r 1257 2 complex [cytoplasm]

10344. r_1258_3_complex_formation
   KLMA_40244_folding [cell envelope] => r 1258 3 complex [cytoplasm]

10345. r_1259_2_complex_formation
   KLMA_40244_folding [cell envelope] => r 1259 2 complex [cytoplasm]

10346. r_1260_6_complex_formation
   KLMA_40244_folding [cell envelope] => r 1260 6 complex [cytoplasm]

10347. r_1261_2_complex_formation
   KLMA_40244_folding [cell envelope] => r 1261 2 complex [cytoplasm]

10348. r_1262_3_complex_formation
   KLMA_40244_folding [cell envelope] => r 1262 3 complex [cytoplasm]

10349. r_1263_2_complex_formation
   KLMA_40244_folding [cell envelope] => r 1263 2 complex [cytoplasm]

10350. r_1264_3_complex_formation
   KLMA_40244_folding [cell envelope] => r 1264 3 complex [cytoplasm]

10351. r_1265_2_complex_formation
   KLMA_40244_folding [cell envelope] => r 1265 2 complex [cytoplasm]

10352. r_1266_3_complex_formation
   KLMA_40244_folding [cell envelope] => r 1266 3 complex [cytoplasm]

10353. r_1267_2_complex_formation
   KLMA_40244_folding [cell envelope] => r 1267 2 complex [cytoplasm]

10354. r_1268_3_complex_formation
   KLMA_40244_folding [cell envelope] => r 1268 3 complex [cytoplasm]

10355. r_1269_2_complex_formation
   KLMA_40244_folding [cell envelope] => r 1269 2 complex [cytoplasm]

10356. r_1270_3_complex_formation
   KLMA_40244_folding [cell envelope] => r 1270 3 complex [cytoplasm]

10357. r_1271_2_complex_formation
   KLMA_40244_folding [cell envelope] => r 1271 2 complex [cytoplasm]

10358. r_1272_3_complex_formation
   KLMA_40244_folding [cell envelope] => r 1272 3 complex [cytoplasm]

10359. r_1273_2_complex_formation
   KLMA_40244_folding [cell envelope] => r 1273 2 complex [cytoplasm]

10360. r_1274_3_complex_formation
   KLMA_40244_folding [cell envelope] => r 1274 3 complex [cytoplasm]

10361. r_1275_2_complex_formation
   KLMA_40244_folding [cell envelope] => r 1275 2 complex [cytoplasm]

10362. r_1282_3_complex_formation
   KLMA_40244_folding [cell envelope] => r 1282 3 complex [cytoplasm]

10363. r_1283_2_complex_formation
   KLMA_40244_folding [cell envelope] => r 1283 2 complex [cytoplasm]

10364. r_1284_3_complex_formation
   KLMA_40244_folding [cell envelope] => r 1284 3 complex [cytoplasm]

10365. r_1285_2_complex_formation
   KLMA_40244_folding [cell envelope] => r 1285 2 complex [cytoplasm]

10366. r_1293_2_complex_formation
   KLMA_40244_folding [cell envelope] => r 1293 2 complex [cytoplasm]

10367. r_1294_3_complex_formation
   KLMA_40244_folding [cell envelope] => r 1294 3 complex [cytoplasm]

10368. r_1295_2_complex_formation
   KLMA_40244_folding [cell envelope] => r 1295 2 complex [cytoplasm]

10369. r_1297_5_complex_formation
   KLMA_40244_folding [cell envelope] => r 1297 5 complex [cytoplasm]

10370. KLMA_40245_Post_translation_PSTA_sec_BIP_NEFS_complex
   38 ATP [cytoplasm] + 38 H2O [cytoplasm] + KLMA 40245 translocate 3 [cytoplasm] => 38 H+ [cytoplasm] + 38 ADP [cytoplasm] + 38 phosphate [cytoplasm] + KLMA_40245 [endoplasmic reticulum]

10371. KLMA_40245_Survaliancecplx formation of misfoled protein_Yos9p_Hrd1p_Hrd3p (KLMA_40245_ERADL_sec_Sbh1p_Sss1p_Ssh1p_Cdc48p_Ubx2p_Ufd1p_Npl4p_complex)
   8 Ubiquitin for Transfer [cytoplasm] + KLMA_40245_misf_G5 [endoplasmic reticulum] => 8 Ubiquitin [cytoplasm] + KLMA 40245 misf G6 [cytoplasm]

10372. KLMA 40245 mature LDSV Arf1p Sec3p Sec5p Sec6p Sec8p Sec10p Sec15p Exo70p Exo84p Sec4p Chc1p Clc1p (KLMA_40245_LDSV_sec_Arf1p_Sec3p_Sec5p_Sec6p_Sec8p_Sec10p_Sec15p_Exo70p_Exo84p_Sec4p_Chc1p_Clc1p_complex)
   H2O [cytoplasm] + GTP [cytoplasm] + KLMA 40245 mature[Golgi] [Golgi] => H+ [cytoplasm] + phosphate [cytoplasm] + GDP [cytoplasm] + KLMA_40245_folding [cell envelope]

10373. r_1220_4_complex_formation
   KLMA_40245_folding [cell envelope] => r 1220 4 complex [cytoplasm]

10374. r_1221_3_complex_formation
   KLMA_40245_folding [cell envelope] => r 1221 3 complex [cytoplasm]

10375. r_1224_3_complex_formation
   KLMA_40245_folding [cell envelope] => r 1224 3 complex [cytoplasm]

10376. r_1226_3_complex_formation
   KLMA_40245_folding [cell envelope] => r 1226 3 complex [cytoplasm]

10377. r_1233_3_complex_formation
   KLMA_40245_folding [cell envelope] => r 1233 3 complex [cytoplasm]

10378. r_1235_3_complex_formation
   KLMA_40245_folding [cell envelope] => r 1235 3 complex [cytoplasm]

10379. r_1237_3_complex_formation
   KLMA_40245_folding [cell envelope] => r 1237 3 complex [cytoplasm]

10380. r_1238_4_complex_formation
   KLMA_40245_folding [cell envelope] => r 1238 4 complex [cytoplasm]

10381. r_1239_3_complex_formation
   KLMA_40245_folding [cell envelope] => r 1239 3 complex [cytoplasm]

10382. r_1243_6_complex_formation
   KLMA_40245_folding [cell envelope] => r 1243 6 complex [cytoplasm]

10383. r_1244_4_complex_formation
   KLMA_40245_folding [cell envelope] => r 1244 4 complex [cytoplasm]

10384. r_1245_3_complex_formation
   KLMA_40245_folding [cell envelope] => r 1245 3 complex [cytoplasm]

10385. r_1246_4_complex_formation
   KLMA_40245_folding [cell envelope] => r 1246 4 complex [cytoplasm]

10386. r_1247_3_complex_formation
   KLMA_40245_folding [cell envelope] => r 1247 3 complex [cytoplasm]

10387. r_1248_7_complex_formation
   KLMA_40245_folding [cell envelope] => r 1248 7 complex [cytoplasm]

10388. r_1249_3_complex_formation
   KLMA_40245_folding [cell envelope] => r 1249 3 complex [cytoplasm]

10389. r_1250_4_complex_formation
   KLMA_40245_folding [cell envelope] => r 1250 4 complex [cytoplasm]

10390. r_1251_3_complex_formation
   KLMA_40245_folding [cell envelope] => r 1251 3 complex [cytoplasm]

10391. r_1252_4_complex_formation
   KLMA_40245_folding [cell envelope] => r 1252 4 complex [cytoplasm]

10392. r_1253_3_complex_formation
   KLMA_40245_folding [cell envelope] => r 1253 3 complex [cytoplasm]

10393. r_1254_4_complex_formation
   KLMA_40245_folding [cell envelope] => r 1254 4 complex [cytoplasm]

10394. r_1255_3_complex_formation
   KLMA_40245_folding [cell envelope] => r 1255 3 complex [cytoplasm]

10395. r_1256_7_complex_formation
   KLMA_40245_folding [cell envelope] => r 1256 7 complex [cytoplasm]

10396. r_1257_3_complex_formation
   KLMA_40245_folding [cell envelope] => r 1257 3 complex [cytoplasm]

10397. r_1258_4_complex_formation
   KLMA_40245_folding [cell envelope] => r 1258 4 complex [cytoplasm]

10398. r_1259_3_complex_formation
   KLMA_40245_folding [cell envelope] => r 1259 3 complex [cytoplasm]

10399. r_1260_7_complex_formation
   KLMA_40245_folding [cell envelope] => r 1260 7 complex [cytoplasm]

10400. r_1261_3_complex_formation
   KLMA_40245_folding [cell envelope] => r 1261 3 complex [cytoplasm]

10401. r_1262_4_complex_formation
   KLMA_40245_folding [cell envelope] => r 1262 4 complex [cytoplasm]

10402. r_1263_3_complex_formation
   KLMA_40245_folding [cell envelope] => r 1263 3 complex [cytoplasm]

10403. r_1264_4_complex_formation
   KLMA_40245_folding [cell envelope] => r 1264 4 complex [cytoplasm]

10404. r_1265_3_complex_formation
   KLMA_40245_folding [cell envelope] => r 1265 3 complex [cytoplasm]

10405. r_1266_4_complex_formation
   KLMA_40245_folding [cell envelope] => r 1266 4 complex [cytoplasm]

10406. r_1267_3_complex_formation
   KLMA_40245_folding [cell envelope] => r 1267 3 complex [cytoplasm]

10407. r_1268_4_complex_formation
   KLMA_40245_folding [cell envelope] => r 1268 4 complex [cytoplasm]

10408. r_1269_3_complex_formation
   KLMA_40245_folding [cell envelope] => r 1269 3 complex [cytoplasm]

10409. r_1270_4_complex_formation
   KLMA_40245_folding [cell envelope] => r 1270 4 complex [cytoplasm]

10410. r_1271_3_complex_formation
   KLMA_40245_folding [cell envelope] => r 1271 3 complex [cytoplasm]

10411. r_1272_4_complex_formation
   KLMA_40245_folding [cell envelope] => r 1272 4 complex [cytoplasm]

10412. r_1273_3_complex_formation
   KLMA_40245_folding [cell envelope] => r 1273 3 complex [cytoplasm]

10413. r_1274_4_complex_formation
   KLMA_40245_folding [cell envelope] => r 1274 4 complex [cytoplasm]

10414. r_1275_3_complex_formation
   KLMA_40245_folding [cell envelope] => r 1275 3 complex [cytoplasm]

10415. r_1282_4_complex_formation
   KLMA_40245_folding [cell envelope] => r 1282 4 complex [cytoplasm]

10416. r_1283_3_complex_formation
   KLMA_40245_folding [cell envelope] => r 1283 3 complex [cytoplasm]

10417. r_1284_4_complex_formation
   KLMA_40245_folding [cell envelope] => r 1284 4 complex [cytoplasm]

10418. r_1285_3_complex_formation
   KLMA_40245_folding [cell envelope] => r 1285 3 complex [cytoplasm]

10419. r_1293_3_complex_formation
   KLMA_40245_folding [cell envelope] => r 1293 3 complex [cytoplasm]

10420. r_1294_4_complex_formation
   KLMA_40245_folding [cell envelope] => r 1294 4 complex [cytoplasm]

10421. r_1295_3_complex_formation
   KLMA_40245_folding [cell envelope] => r 1295 3 complex [cytoplasm]

10422. r_1297_6_complex_formation
   KLMA_40245_folding [cell envelope] => r 1297 6 complex [cytoplasm]

10423. KLMA_40257 Signal peptidase (KLMA_40257_co_translation_TC_sec_SPC_complex)
   H2O [cytoplasm] + KLMA 40257 translocate 3 [cytoplasm] => KLMA_40257 [endoplasmic reticulum] + KLMA_40257_sp [endoplasmic reticulum]

10424. KLMA_40257_ERNG_NG_OSTC_complex ER N-glycosylation (KLMA_40257_ERNG_NG_sec_OSTC_complex)
   2 Glucose(3)Mannose(9)GlucoseNAc(2)-PP-dolichol [endoplasmic reticulum] + KLMA_40257 [endoplasmic reticulum] => 2 dolichyl phosphate[endoplasmic reticulum] + KLMA_40257_G3M9 [endoplasmic reticulum]

10425. KLMA_40257_export sp to cytosol (KLMA_40257_export_sp_to_c)
   KLMA_40257_sp [endoplasmic reticulum] => KLMA 40257 sp [cytoplasm]

10426. KLMA 40257 M9 ERADM sec Sbh1p Sss1p Ssh1p Cdc48p Ubx2p Ufd1p Npl4p complex (KLMA_40257_ERADM_sec_Sbh1p_Sss1p_Ssh1p_Cdc48p_Ubx2p_Ufd1p_Npl4p_complex)
   8 Ubiquitin for Transfer [cytoplasm] + KLMA_40257_M9_misf_G5 [endoplasmic reticulum] => 8 Ubiquitin [cytoplasm] + KLMA 40257 M9 misf G6 [cytoplasm]

10427. KLMA 40257 M9 ERAD sec Dsk2p Rad23p Png1p Uba1p complex (KLMA_40257_ERAD7A_sec_Dsk2p_Rad23p_Png1p_Uba1p_complex)
   KLMA 40257 M9 misf G6 [cytoplasm] => 4 N-acetyl-alpha-D-glucosamine 1-phosphate [cytoplasm] + 14 D-mannose [endoplasmic reticulum] + KLMA 40257 misfolding [cytoplasm]

10428. KLMA 40257 M8 GNG G4 mature GLER COPI formation Arf1p Gea1p Gea2p Rer1p Erd2p Cop1p Sec26p Sec27p Sec21p Ret2p Sec28p Ret3p (KLMA_40257_GLER_COPI_formation_sec_Arf1p_Gea1p_Gea2p_Rer1p_Erd2p_Cop1p_Sec26p_Sec27p_Sec21p_Ret2p_Sec28p_Ret3p_complex)
   2 H2O [cytoplasm] + 2 GTP [cytoplasm] + KLMA 40257 M8 GNG G4 mature[Golgi] [Golgi] => 2 H+ [cytoplasm] + 2 phosphate [cytoplasm] + 2 GDP [cytoplasm] + KLMA 40257 M8 GNG G4 mature COPI G1 [cytoplasm]

10429. KLMA 40257 M8 GNG G4 mature GLER COPI uncoating and fission Rer1p Ret2p Cop1p Sec27p Sec21p Bet1p (KLMA_40257_GLER_COPI_uncoating_and_fission_sec_Rer1p_Ret2p_Cop1p_Sec27p_Sec21p_Bet1p_complex)
   KLMA 40257 M8 GNG G4 mature COPI G1 [cytoplasm] => KLMA_40257_mature [endoplasmic reticulum]

10430. KLMA_40257_M8_GNG_G4_mature_GLER3_final demand (KLMA_40257_GLER3_Final_demand)
   KLMA_40257_mature [endoplasmic reticulum] => KLMA_40257_folding [endoplasmic reticulum membrane]

10431. r_0908_4_fwd_complex_formation
   KLMA_40257_folding [endoplasmic reticulum membrane] => r 0908 4 fwd complex [cytoplasm]

10432. r_0908_4_rvs_complex_formation
   KLMA_40257_folding [endoplasmic reticulum membrane] => r 0908 4 rvs complex [cytoplasm]

10433. Importing KLMA_40259 into m (KLMA_40259_importing_m)
   KLMA 40259 peptide [cytoplasm] => KLMA 40259 peptide [mitochondrion]

10434. export KLMA_40259 subunit from m (KLMA_40259_subunit_export_m)
   KLMA 40259 subunit [mitochondrion] => KLMA 40259 subunit [cytoplasm]

10435. KLMA_40266_Post_translation_PSTA_sec_BIP_NEFS_complex
   20 ATP [cytoplasm] + 20 H2O [cytoplasm] + KLMA 40266 translocate 3 [cytoplasm] => 20 H+ [cytoplasm] + 20 ADP [cytoplasm] + 20 phosphate [cytoplasm] + KLMA_40266 [endoplasmic reticulum]

10436. KLMA_40266_Survaliancecplx formation of misfoled protein_Yos9p_Hrd1p_Hrd3p (KLMA_40266_ERADL_sec_Sbh1p_Sss1p_Ssh1p_Cdc48p_Ubx2p_Ufd1p_Npl4p_complex)
   8 Ubiquitin for Transfer [cytoplasm] + KLMA_40266_misf_G5 [endoplasmic reticulum] => 8 Ubiquitin [cytoplasm] + KLMA 40266 misf G6 [cytoplasm]

10437. KLMA 40266 mature GLER COPI formation Arf1p Gea1p Gea2p Rer1p Erd2p Cop1p Sec26p Sec27p Sec21p Ret2p Sec28p Ret3p (KLMA_40266_GLER_COPI_formation_sec_Arf1p_Gea1p_Gea2p_Rer1p_Erd2p_Cop1p_Sec26p_Sec27p_Sec21p_Ret2p_Sec28p_Ret3p_complex)
   2 H2O [cytoplasm] + 2 GTP [cytoplasm] + KLMA 40266 mature[Golgi] [Golgi] => 2 H+ [cytoplasm] + 2 phosphate [cytoplasm] + 2 GDP [cytoplasm] + KLMA 40266 mature COPI G1 [cytoplasm]

10438. KLMA 40266 mature GLER COPI uncoating and fission Rer1p Ret2p Cop1p Sec27p Sec21p Bet1p (KLMA_40266_GLER_COPI_uncoating_and_fission_sec_Rer1p_Ret2p_Cop1p_Sec27p_Sec21p_Bet1p_complex)
   KLMA 40266 mature COPI G1 [cytoplasm] => KLMA_40266_mature [endoplasmic reticulum]

10439. KLMA_40267 Signal peptidase (KLMA_40267_co_translation_TC_sec_SPC_complex)
   H2O [cytoplasm] + KLMA 40267 translocate 3 [cytoplasm] => KLMA_40267 [endoplasmic reticulum] + KLMA_40267_sp [endoplasmic reticulum]

10440. KLMA_40267_OG_EROG_Pmt2p_Pmt5p_Pmt1p_Pmt6p_Pmt4p_Pmt3p_complex ER O-glycosylation (KLMA_40267_OG_EROG_sec_Pmt2p_Pmt5p_Pmt1p_Pmt6p_Pmt4p_Pmt3p_complex)
   dolichyl D-mannosyl phosphate [endoplasmic reticulum] + KLMA_40267 [endoplasmic reticulum] => dolichyl phosphate[endoplasmic reticulum] + KLMA_40267_OG_M1 [endoplasmic reticulum]

10441. KLMA_40267_OG_M1_ERNG_NG_OSTC_complex ER N-glycosylation (KLMA_40267_ERNG_NG_sec_OSTC_complex)
   2 Glucose(3)Mannose(9)GlucoseNAc(2)-PP-dolichol [endoplasmic reticulum] + KLMA_40267_OG_M1 [endoplasmic reticulum] => 2 dolichyl phosphate[endoplasmic reticulum] + KLMA_40267_OG_M1_G3M9 [endoplasmic reticulum]

10442. KLMA_40267_export sp to cytosol (KLMA_40267_export_sp_to_c)
   KLMA_40267_sp [endoplasmic reticulum] => KLMA 40267 sp [cytoplasm]

10443. KLMA_40267_OG_M1_M9_Survaliancecplx formation of misfoled protein_Yos9p_Hrd1p_Hrd3p (KLMA_40267_ERADL_sec_Sbh1p_Sss1p_Ssh1p_Cdc48p_Ubx2p_Ufd1p_Npl4p_complex)
   8 Ubiquitin for Transfer [cytoplasm] + KLMA_40267_OG_M1_M9_misf_G5 [endoplasmic reticulum] => 8 Ubiquitin [cytoplasm] + KLMA 40267 OG M1 M9 misf G6 [cytoplasm]

10444. KLMA 40267 OG M1 M9 ERAD sec Dsk2p Rad23p Png1p Uba1p complex (KLMA_40267_ERAD7A_sec_Dsk2p_Rad23p_Png1p_Uba1p_complex)
   KLMA 40267 OG M1 M9 misf G6 [cytoplasm] => 4 N-acetyl-alpha-D-glucosamine 1-phosphate [cytoplasm] + 15 D-mannose [endoplasmic reticulum] + KLMA 40267 misfolding [cytoplasm]

10445. KLMA_40309 Signal peptidase (KLMA_40309_co_translation_TC_sec_SPC_complex)
   H2O [cytoplasm] + KLMA 40309 translocate 3 [cytoplasm] => KLMA_40309 [endoplasmic reticulum] + KLMA_40309_sp [endoplasmic reticulum]

10446. KLMA_40309_export sp to cytosol (KLMA_40309_export_sp_to_c)
   KLMA_40309_sp [endoplasmic reticulum] => KLMA 40309 sp [cytoplasm]

10447. KLMA_40309_ERADM_sec_Sbh1p_Sss1p_Ssh1p_Cdc48p_Ubx2p_Ufd1p_Npl4p_complex
   8 Ubiquitin for Transfer [cytoplasm] + KLMA_40309_misf_G5 [endoplasmic reticulum] => 8 Ubiquitin [cytoplasm] + KLMA 40309 misf G6 [cytoplasm]

10448. KLMA 40309 mature GLER COPI formation Arf1p Gea1p Gea2p Rer1p Erd2p Cop1p Sec26p Sec27p Sec21p Ret2p Sec28p Ret3p (KLMA_40309_GLER_COPI_formation_sec_Arf1p_Gea1p_Gea2p_Rer1p_Erd2p_Cop1p_Sec26p_Sec27p_Sec21p_Ret2p_Sec28p_Ret3p_complex)
   2 H2O [cytoplasm] + 2 GTP [cytoplasm] + KLMA 40309 mature[Golgi] [Golgi] => 2 H+ [cytoplasm] + 2 phosphate [cytoplasm] + 2 GDP [cytoplasm] + KLMA 40309 mature COPI G1 [cytoplasm]

10449. KLMA 40309 mature GLER COPI uncoating and fission Rer1p Ret2p Cop1p Sec27p Sec21p Bet1p (KLMA_40309_GLER_COPI_uncoating_and_fission_sec_Rer1p_Ret2p_Cop1p_Sec27p_Sec21p_Bet1p_complex)
   KLMA 40309 mature COPI G1 [cytoplasm] => KLMA_40309_mature [endoplasmic reticulum]

10450. KLMA_40309_mature_GLER3_final demand (KLMA_40309_GLER3_Final_demand)
   KLMA_40309_mature [endoplasmic reticulum] => KLMA_40309_folding [endoplasmic reticulum membrane]

10451. r_1223_19_complex_formation
   KLMA_40309_folding [endoplasmic reticulum membrane] => r 1223 19 complex [cytoplasm]

10452. r_1225_19_complex_formation
   KLMA_40309_folding [endoplasmic reticulum membrane] => r 1225 19 complex [cytoplasm]

10453. r_1227_18_complex_formation
   KLMA_40309_folding [endoplasmic reticulum membrane] => r 1227 18 complex [cytoplasm]

10454. r_1229_18_complex_formation
   KLMA_40309_folding [endoplasmic reticulum membrane] => r 1229 18 complex [cytoplasm]

10455. r_1231_18_complex_formation
   KLMA_40309_folding [endoplasmic reticulum membrane] => r 1231 18 complex [cytoplasm]

10456. r_1280_18_complex_formation
   KLMA_40309_folding [endoplasmic reticulum membrane] => r 1280 18 complex [cytoplasm]

10457. r_1287_18_complex_formation
   KLMA_40309_folding [endoplasmic reticulum membrane] => r 1287 18 complex [cytoplasm]

10458. r_1290_18_complex_formation
   KLMA_40309_folding [endoplasmic reticulum membrane] => r 1290 18 complex [cytoplasm]

10459. r_1300_17_complex_formation
   KLMA_40309_folding [endoplasmic reticulum membrane] => r 1300 17 complex [cytoplasm]

10460. r_1302_18_complex_formation
   KLMA_40309_folding [endoplasmic reticulum membrane] => r 1302 18 complex [cytoplasm]

10461. KLMA_40337 Signal peptidase (KLMA_40337_co_translation_TC_sec_SPC_complex)
   H2O [cytoplasm] + KLMA 40337 translocate 3 [cytoplasm] => KLMA_40337 [endoplasmic reticulum] + KLMA_40337_sp [endoplasmic reticulum]

10462. KLMA_40337_OG_EROG_Pmt2p_Pmt5p_Pmt1p_Pmt6p_Pmt4p_Pmt3p_complex ER O-glycosylation (KLMA_40337_OG_EROG_sec_Pmt2p_Pmt5p_Pmt1p_Pmt6p_Pmt4p_Pmt3p_complex)
   dolichyl D-mannosyl phosphate [endoplasmic reticulum] + KLMA_40337 [endoplasmic reticulum] => dolichyl phosphate[endoplasmic reticulum] + KLMA_40337_OG_M1 [endoplasmic reticulum]

10463. KLMA_40337_OG_M1_ERNG_NG_OSTC_complex ER N-glycosylation (KLMA_40337_ERNG_NG_sec_OSTC_complex)
   2 Glucose(3)Mannose(9)GlucoseNAc(2)-PP-dolichol [endoplasmic reticulum] + KLMA_40337_OG_M1 [endoplasmic reticulum] => 2 dolichyl phosphate[endoplasmic reticulum] + KLMA_40337_OG_M1_G3M9 [endoplasmic reticulum]

10464. KLMA_40337_export sp to cytosol (KLMA_40337_export_sp_to_c)
   KLMA_40337_sp [endoplasmic reticulum] => KLMA 40337 sp [cytoplasm]

10465. KLMA_40337_OG_M1_M9_Survaliancecplx formation of misfoled protein_Yos9p_Hrd1p_Hrd3p (KLMA_40337_ERADL_sec_Sbh1p_Sss1p_Ssh1p_Cdc48p_Ubx2p_Ufd1p_Npl4p_complex)
   8 Ubiquitin for Transfer [cytoplasm] + KLMA_40337_OG_M1_M9_misf_G5 [endoplasmic reticulum] => 8 Ubiquitin [cytoplasm] + KLMA 40337 OG M1 M9 misf G6 [cytoplasm]

10466. KLMA 40337 OG M1 M9 ERAD sec Dsk2p Rad23p Png1p Uba1p complex (KLMA_40337_ERAD7A_sec_Dsk2p_Rad23p_Png1p_Uba1p_complex)
   KLMA 40337 OG M1 M9 misf G6 [cytoplasm] => 4 N-acetyl-alpha-D-glucosamine 1-phosphate [cytoplasm] + 15 D-mannose [endoplasmic reticulum] + KLMA 40337 misfolding [cytoplasm]

10467. KLMA 40337 OG M1 M8 GNG G4 GOG G2 mature LDSV Arf1p Sec3p Sec5p Sec6p Sec8p Sec10p Sec15p Exo70p Exo84p Sec4p Chc1p Clc1p (KLMA_40337_LDSV_sec_Arf1p_Sec3p_Sec5p_Sec6p_Sec8p_Sec10p_Sec15p_Exo70p_Exo84p_Sec4p_Chc1p_Clc1p_complex)
   H2O [cytoplasm] + GTP [cytoplasm] + KLMA 40337 OG M1 M8 GNG G4 GOG G2 mature[Golgi] [Golgi] => H+ [cytoplasm] + phosphate [cytoplasm] + GDP [cytoplasm] + KLMA_40337_folding [cell envelope]

10468. r_1696_complex_formation
   KLMA_40337_folding [cell envelope] => r 1696 complex [cytoplasm]

10469. KLMA_40343 Signal peptidase (KLMA_40343_co_translation_TC_sec_SPC_complex)
   H2O [cytoplasm] + KLMA 40343 translocate 3 [cytoplasm] => KLMA_40343 [endoplasmic reticulum] + KLMA_40343_sp [endoplasmic reticulum]

10470. KLMA_40343_OG_EROG_Pmt2p_Pmt5p_Pmt1p_Pmt6p_Pmt4p_Pmt3p_complex ER O-glycosylation (KLMA_40343_OG_EROG_sec_Pmt2p_Pmt5p_Pmt1p_Pmt6p_Pmt4p_Pmt3p_complex)
   2 dolichyl D-mannosyl phosphate [endoplasmic reticulum] + KLMA_40343 [endoplasmic reticulum] => 2 dolichyl phosphate[endoplasmic reticulum] + KLMA_40343_OG_M1 [endoplasmic reticulum]

10471. KLMA_40343_OG_M1_ERNG_NG_OSTC_complex ER N-glycosylation (KLMA_40343_ERNG_NG_sec_OSTC_complex)
   4 Glucose(3)Mannose(9)GlucoseNAc(2)-PP-dolichol [endoplasmic reticulum] + KLMA_40343_OG_M1 [endoplasmic reticulum] => 4 dolichyl phosphate[endoplasmic reticulum] + KLMA_40343_OG_M1_G3M9 [endoplasmic reticulum]

10472. KLMA_40343_export sp to cytosol (KLMA_40343_export_sp_to_c)
   KLMA_40343_sp [endoplasmic reticulum] => KLMA 40343 sp [cytoplasm]

10473. KLMA_40343_OG_M1_M9_Survaliancecplx formation of misfoled protein_Yos9p_Hrd1p_Hrd3p (KLMA_40343_ERADL_sec_Sbh1p_Sss1p_Ssh1p_Cdc48p_Ubx2p_Ufd1p_Npl4p_complex)
   8 Ubiquitin for Transfer [cytoplasm] + KLMA_40343_OG_M1_M9_misf_G5 [endoplasmic reticulum] => 8 Ubiquitin [cytoplasm] + KLMA 40343 OG M1 M9 misf G6 [cytoplasm]

10474. KLMA 40343 OG M1 M9 ERAD sec Dsk2p Rad23p Png1p Uba1p complex (KLMA_40343_ERAD7A_sec_Dsk2p_Rad23p_Png1p_Uba1p_complex)
   KLMA 40343 OG M1 M9 misf G6 [cytoplasm] => 8 N-acetyl-alpha-D-glucosamine 1-phosphate [cytoplasm] + 30 D-mannose [endoplasmic reticulum] + KLMA 40343 misfolding [cytoplasm]

10475. KLMA 40343 OG M1 M8 GNG G4 GOG G2 mature GLER COPI formation Arf1p Gea1p Gea2p Rer1p Erd2p Cop1p Sec26p Sec27p Sec21p Ret2p Sec28p Ret3p (KLMA_40343_GLER_COPI_formation_sec_Arf1p_Gea1p_Gea2p_Rer1p_Erd2p_Cop1p_Sec26p_Sec27p_Sec21p_Ret2p_Sec28p_Ret3p_complex)
   2 H2O [cytoplasm] + 2 GTP [cytoplasm] + KLMA 40343 OG M1 M8 GNG G4 GOG G2 mature[Golgi] [Golgi] => 2 H+ [cytoplasm] + 2 phosphate [cytoplasm] + 2 GDP [cytoplasm] + KLMA 40343 OG M1 M8 GNG G4 GOG G2 mature COPI G1 [cytoplasm]

10476. KLMA 40343 OG M1 M8 GNG G4 GOG G2 mature GLER COPI uncoating and fission Rer1p Ret2p Cop1p Sec27p Sec21p Bet1p (KLMA_40343_GLER_COPI_uncoating_and_fission_sec_Rer1p_Ret2p_Cop1p_Sec27p_Sec21p_Bet1p_complex)
   KLMA 40343 OG M1 M8 GNG G4 GOG G2 mature COPI G1 [cytoplasm] => KLMA_40343_mature [endoplasmic reticulum]

10477. Importing KLMA_40344 into n (KLMA_40344_importing_n)
   KLMA 40344 peptide [cytoplasm] => KLMA 40344 peptide [nucleus]

10478. export KLMA_40344 subunit from n (KLMA_40344_subunit_export_n)
   KLMA 40344 subunit [nucleus] => KLMA 40344 subunit [cytoplasm]

10479. KLMA_40359 Signal peptidase (KLMA_40359_co_translation_TC_sec_SPC_complex)
   H2O [cytoplasm] + KLMA 40359 translocate 3 [cytoplasm] => KLMA_40359 [endoplasmic reticulum] + KLMA_40359_sp [endoplasmic reticulum]

10480. KLMA_40359_OG_EROG_Pmt2p_Pmt5p_Pmt1p_Pmt6p_Pmt4p_Pmt3p_complex ER O-glycosylation (KLMA_40359_OG_EROG_sec_Pmt2p_Pmt5p_Pmt1p_Pmt6p_Pmt4p_Pmt3p_complex)
   dolichyl D-mannosyl phosphate [endoplasmic reticulum] + KLMA_40359 [endoplasmic reticulum] => dolichyl phosphate[endoplasmic reticulum] + KLMA_40359_OG_M1 [endoplasmic reticulum]

10481. KLMA_40359_OG_M1_ERNG_NG_OSTC_complex ER N-glycosylation (KLMA_40359_ERNG_NG_sec_OSTC_complex)
   2 Glucose(3)Mannose(9)GlucoseNAc(2)-PP-dolichol [endoplasmic reticulum] + KLMA_40359_OG_M1 [endoplasmic reticulum] => 2 dolichyl phosphate[endoplasmic reticulum] + KLMA_40359_OG_M1_G3M9 [endoplasmic reticulum]

10482. KLMA_40359_export sp to cytosol (KLMA_40359_export_sp_to_c)
   KLMA_40359_sp [endoplasmic reticulum] => KLMA 40359 sp [cytoplasm]

10483. KLMA_40359_OG_M1_M9_Survaliancecplx formation of misfoled protein_Yos9p_Hrd1p_Hrd3p (KLMA_40359_ERADL_sec_Sbh1p_Sss1p_Ssh1p_Cdc48p_Ubx2p_Ufd1p_Npl4p_complex)
   8 Ubiquitin for Transfer [cytoplasm] + KLMA_40359_OG_M1_M9_misf_G5 [endoplasmic reticulum] => 8 Ubiquitin [cytoplasm] + KLMA 40359 OG M1 M9 misf G6 [cytoplasm]

10484. KLMA 40359 OG M1 M9 ERAD sec Dsk2p Rad23p Png1p Uba1p complex (KLMA_40359_ERAD7A_sec_Dsk2p_Rad23p_Png1p_Uba1p_complex)
   KLMA 40359 OG M1 M9 misf G6 [cytoplasm] => 4 N-acetyl-alpha-D-glucosamine 1-phosphate [cytoplasm] + 15 D-mannose [endoplasmic reticulum] + KLMA 40359 misfolding [cytoplasm]

10485. KLMA 40359 OG M1 M8 GNG G4 GOG G2 mature HDSVI Arf1p Pep12p Swa2p Chc1p Clc1p Apl4p Apl2p Apm1p Aps1p (KLMA_40359_HDSVI_sec_Arf1p_Pep12p_Swa2p_Chc1p_Clc1p_Apl4p_Apl2p_Apm1p_Aps1p_complex)
   H2O [cytoplasm] + GTP [cytoplasm] + KLMA 40359 OG M1 M8 GNG G4 GOG G2 mature[Golgi] [Golgi] => H+ [cytoplasm] + phosphate [cytoplasm] + GDP [cytoplasm] + KLMA_40359_OG_M1_M8_GNG_G4_GOG_G2_mature [cell envelope]

10486. KLMA 40359 OG M1 M8 GNG G4 GOG G2 mature HDSVII Vps1p Chc1p Clc1p (KLMA_40359_HDSVII_sec_Vps1p_Chc1p_Clc1p_complex)
   H2O [cytoplasm] + GTP [cytoplasm] + KLMA_40359_OG_M1_M8_GNG_G4_GOG_G2_mature [cell envelope] => H+ [cytoplasm] + phosphate [cytoplasm] + GDP [cytoplasm] + KLMA 40359 folding [extracellular]

10487. r_0744_1_complex_formation
   KLMA 40359 folding [extracellular] => r 0744 1 complex [cytoplasm]

10488. KLMA_40361 Signal peptidase (KLMA_40361_co_translation_TC_sec_SPC_complex)
   H2O [cytoplasm] + KLMA 40361 translocate 3 [cytoplasm] => KLMA_40361 [endoplasmic reticulum] + KLMA_40361_sp [endoplasmic reticulum]

10489. KLMA_40361_OG_EROG_Pmt2p_Pmt5p_Pmt1p_Pmt6p_Pmt4p_Pmt3p_complex ER O-glycosylation (KLMA_40361_OG_EROG_sec_Pmt2p_Pmt5p_Pmt1p_Pmt6p_Pmt4p_Pmt3p_complex)
   dolichyl D-mannosyl phosphate [endoplasmic reticulum] + KLMA_40361 [endoplasmic reticulum] => dolichyl phosphate[endoplasmic reticulum] + KLMA_40361_OG_M1 [endoplasmic reticulum]

10490. KLMA_40361_export sp to cytosol (KLMA_40361_export_sp_to_c)
   KLMA_40361_sp [endoplasmic reticulum] => KLMA 40361 sp [cytoplasm]

10491. KLMA_40361_OG_M1_Survaliancecplx formation of misfoled protein_Yos9p_Hrd1p_Hrd3p (KLMA_40361_ERADL_sec_Sbh1p_Sss1p_Ssh1p_Cdc48p_Ubx2p_Ufd1p_Npl4p_complex)
   8 Ubiquitin for Transfer [cytoplasm] + KLMA_40361_OG_M1_misf_G5 [endoplasmic reticulum] => 8 Ubiquitin [cytoplasm] + KLMA 40361 OG M1 misf G6 [cytoplasm]

10492. KLMA 40361 OG M1 ERAD sec Dsk2p Rad23p Png1p Uba1p complex (KLMA_40361_ERAD7B_sec_Dsk2p_Rad23p_Png1p_Uba1p_complex)
   KLMA 40361 OG M1 misf G6 [cytoplasm] => D-mannose [endoplasmic reticulum] + KLMA 40361 misfolding [cytoplasm]

10493. KLMA 40361 OG M1 GOG G2 mature LDSV Arf1p Sec3p Sec5p Sec6p Sec8p Sec10p Sec15p Exo70p Exo84p Sec4p Chc1p Clc1p (KLMA_40361_LDSV_sec_Arf1p_Sec3p_Sec5p_Sec6p_Sec8p_Sec10p_Sec15p_Exo70p_Exo84p_Sec4p_Chc1p_Clc1p_complex)
   H2O [cytoplasm] + GTP [cytoplasm] + KLMA 40361 OG M1 GOG G2 mature[Golgi] [Golgi] => H+ [cytoplasm] + phosphate [cytoplasm] + GDP [cytoplasm] + KLMA_40361_folding [cell envelope]

10494. r_1631_5_fwd_complex_formation
   KLMA_40361_folding [cell envelope] => r 1631 5 fwd complex [cytoplasm]

10495. r_1631_5_rvs_complex_formation
   KLMA_40361_folding [cell envelope] => r 1631 5 rvs complex [cytoplasm]

10496. KLMA_40368_Post_translation_PSTA_sec_BIP_NEFS_complex
   9 ATP [cytoplasm] + 9 H2O [cytoplasm] + KLMA 40368 translocate 3 [cytoplasm] => 9 H+ [cytoplasm] + 9 ADP [cytoplasm] + 9 phosphate [cytoplasm] + KLMA_40368 [endoplasmic reticulum]

10497. KLMA_40368_DSB_OG_M1_M9_Survaliancecplx formation of misfoled protein_Yos9p_Hrd1p_Hrd3p (KLMA_40368_ERADL_sec_Sbh1p_Sss1p_Ssh1p_Cdc48p_Ubx2p_Ufd1p_Npl4p_complex)
   8 Ubiquitin for Transfer [cytoplasm] + KLMA_40368_DSB_OG_M1_M9_misf_G5 [endoplasmic reticulum] => 8 Ubiquitin [cytoplasm] + KLMA 40368 DSB OG M1 M9 misf G6 [cytoplasm]

10498. KLMA 40368 DSB OG M1 M9 ERAD sec Dsk2p Rad23p Png1p Uba1p complex (KLMA_40368_ERAD7A_sec_Dsk2p_Rad23p_Png1p_Uba1p_complex)
   KLMA 40368 DSB OG M1 M9 misf G6 [cytoplasm] => 2 N-acetyl-alpha-D-glucosamine 1-phosphate [cytoplasm] + 8 D-mannose [endoplasmic reticulum] + KLMA 40368 misfolding [cytoplasm]

10499. KLMA 40368 DSB OG M1 M8 GNG G4 GOG G2 mature transportFromGolgiToOthercompartment (KLMA_40368_transportFromGolgiToOthercompartment)
   KLMA 40368 DSB OG M1 M8 GNG G4 GOG G2 mature[Golgi] [Golgi] => KLMA 40368 folding [peroxisome]

10500. r_0716_fwd_complex_formation
   KLMA 40368 folding [peroxisome] => r 0716 fwd complex [cytoplasm]

10501. r_0716_rvs_complex_formation
   KLMA 40368 folding [peroxisome] => r 0716 rvs complex [cytoplasm]

10502. KLMA_40391 Signal peptidase (KLMA_40391_co_translation_TC_sec_SPC_complex)
   H2O [cytoplasm] + KLMA 40391 translocate 3 [cytoplasm] => KLMA_40391 [endoplasmic reticulum] + KLMA_40391_sp [endoplasmic reticulum]

10503. KLMA_40391_ERNG_NG_OSTC_complex ER N-glycosylation (KLMA_40391_ERNG_NG_sec_OSTC_complex)
   3 Glucose(3)Mannose(9)GlucoseNAc(2)-PP-dolichol [endoplasmic reticulum] + KLMA_40391 [endoplasmic reticulum] => 3 dolichyl phosphate[endoplasmic reticulum] + KLMA_40391_G3M9 [endoplasmic reticulum]

10504. KLMA_40391_export sp to cytosol (KLMA_40391_export_sp_to_c)
   KLMA_40391_sp [endoplasmic reticulum] => KLMA 40391 sp [cytoplasm]

10505. KLMA_40391_M9_Survaliancecplx formation of misfoled protein_Yos9p_Hrd1p_Hrd3p (KLMA_40391_ERADL_sec_Sbh1p_Sss1p_Ssh1p_Cdc48p_Ubx2p_Ufd1p_Npl4p_complex)
   8 Ubiquitin for Transfer [cytoplasm] + KLMA_40391_M9_misf_G5 [endoplasmic reticulum] => 8 Ubiquitin [cytoplasm] + KLMA 40391 M9 misf G6 [cytoplasm]

10506. KLMA 40391 M9 ERAD sec Dsk2p Rad23p Png1p Uba1p complex (KLMA_40391_ERAD7A_sec_Dsk2p_Rad23p_Png1p_Uba1p_complex)
   KLMA 40391 M9 misf G6 [cytoplasm] => 6 N-acetyl-alpha-D-glucosamine 1-phosphate [cytoplasm] + 21 D-mannose [endoplasmic reticulum] + KLMA 40391 misfolding [cytoplasm]

10507. KLMA 40391 M8 GNG G4 mature transportFromGolgiToOthercompartment (KLMA_40391_transportFromGolgiToOthercompartment)
   KLMA 40391 M8 GNG G4 mature[Golgi] [Golgi] => KLMA 40391 folding [cytoplasm]

10508. Importing KLMA_40404 into m (KLMA_40404_importing_m)
   KLMA 40404 peptide [cytoplasm] => KLMA 40404 peptide [mitochondrion]

10509. export KLMA_40404 subunit from m (KLMA_40404_subunit_export_m)
   KLMA 40404 subunit [mitochondrion] => KLMA 40404 subunit [cytoplasm]

10510. KLMA_40417_Post_translation_PSTA_sec_BIP_NEFS_complex
   21 ATP [cytoplasm] + 21 H2O [cytoplasm] + KLMA 40417 translocate 3 [cytoplasm] => 21 H+ [cytoplasm] + 21 ADP [cytoplasm] + 21 phosphate [cytoplasm] + KLMA_40417 [endoplasmic reticulum]

10511. KLMA_40417_Survaliancecplx formation of misfoled protein_Yos9p_Hrd1p_Hrd3p (KLMA_40417_ERADL_sec_Sbh1p_Sss1p_Ssh1p_Cdc48p_Ubx2p_Ufd1p_Npl4p_complex)
   8 Ubiquitin for Transfer [cytoplasm] + KLMA_40417_misf_G5 [endoplasmic reticulum] => 8 Ubiquitin [cytoplasm] + KLMA 40417 misf G6 [cytoplasm]

10512. KLMA 40417 mature LDSV Arf1p Sec3p Sec5p Sec6p Sec8p Sec10p Sec15p Exo70p Exo84p Sec4p Chc1p Clc1p (KLMA_40417_LDSV_sec_Arf1p_Sec3p_Sec5p_Sec6p_Sec8p_Sec10p_Sec15p_Exo70p_Exo84p_Sec4p_Chc1p_Clc1p_complex)
   H2O [cytoplasm] + GTP [cytoplasm] + KLMA 40417 mature[Golgi] [Golgi] => H+ [cytoplasm] + phosphate [cytoplasm] + GDP [cytoplasm] + KLMA_40417_folding [cell envelope]

10513. r_0177_10_complex_formation
   KLMA_40417_folding [cell envelope] => r 0177 10 complex [cytoplasm]

10514. KLMA_40419_Post_translation_PSTA_sec_BIP_NEFS_complex
   8 ATP [cytoplasm] + 8 H2O [cytoplasm] + KLMA 40419 translocate 3 [cytoplasm] => 8 H+ [cytoplasm] + 8 ADP [cytoplasm] + 8 phosphate [cytoplasm] + KLMA_40419 [endoplasmic reticulum]

10515. KLMA_40419_Survaliancecplx formation of misfoled protein_Yos9p_Hrd1p_Hrd3p (KLMA_40419_ERADL_sec_Sbh1p_Sss1p_Ssh1p_Cdc48p_Ubx2p_Ufd1p_Npl4p_complex)
   8 Ubiquitin for Transfer [cytoplasm] + KLMA_40419_misf_G5 [endoplasmic reticulum] => 8 Ubiquitin [cytoplasm] + KLMA 40419 misf G6 [cytoplasm]

10516. KLMA 40419 mature LDSV Arf1p Sec3p Sec5p Sec6p Sec8p Sec10p Sec15p Exo70p Exo84p Sec4p Chc1p Clc1p (KLMA_40419_LDSV_sec_Arf1p_Sec3p_Sec5p_Sec6p_Sec8p_Sec10p_Sec15p_Exo70p_Exo84p_Sec4p_Chc1p_Clc1p_complex)
   H2O [cytoplasm] + GTP [cytoplasm] + KLMA 40419 mature[Golgi] [Golgi] => H+ [cytoplasm] + phosphate [cytoplasm] + GDP [cytoplasm] + KLMA_40419_folding [cell envelope]

10517. r_1328_complex_formation
   KLMA_40419_folding [cell envelope] => r 1328 complex [cytoplasm]

10518. r_1353_1_complex_formation
   KLMA_40419_folding [cell envelope] => r 1353 1 complex [cytoplasm]

10519. KLMA_40436 Signal peptidase (KLMA_40436_co_translation_TC_sec_SPC_complex)
   H2O [cytoplasm] + KLMA 40436 translocate 3 [cytoplasm] => KLMA_40436 [endoplasmic reticulum] + KLMA_40436_sp [endoplasmic reticulum]

10520. KLMA_40436_OG_EROG_Pmt2p_Pmt5p_Pmt1p_Pmt6p_Pmt4p_Pmt3p_complex ER O-glycosylation (KLMA_40436_OG_EROG_sec_Pmt2p_Pmt5p_Pmt1p_Pmt6p_Pmt4p_Pmt3p_complex)
   dolichyl D-mannosyl phosphate [endoplasmic reticulum] + KLMA_40436 [endoplasmic reticulum] => dolichyl phosphate[endoplasmic reticulum] + KLMA_40436_OG_M1 [endoplasmic reticulum]

10521. KLMA_40436_OG_M1_ERNG_NG_OSTC_complex ER N-glycosylation (KLMA_40436_ERNG_NG_sec_OSTC_complex)
   Glucose(3)Mannose(9)GlucoseNAc(2)-PP-dolichol [endoplasmic reticulum] + KLMA_40436_OG_M1 [endoplasmic reticulum] => dolichyl phosphate[endoplasmic reticulum] + KLMA_40436_OG_M1_G3M9 [endoplasmic reticulum]

10522. KLMA_40436_export sp to cytosol (KLMA_40436_export_sp_to_c)
   KLMA_40436_sp [endoplasmic reticulum] => KLMA 40436 sp [cytoplasm]

10523. KLMA_40436_OG_M1_M9_Survaliancecplx formation of misfoled protein_Yos9p_Hrd1p_Hrd3p (KLMA_40436_ERADL_sec_Sbh1p_Sss1p_Ssh1p_Cdc48p_Ubx2p_Ufd1p_Npl4p_complex)
   8 Ubiquitin for Transfer [cytoplasm] + KLMA_40436_OG_M1_M9_misf_G5 [endoplasmic reticulum] => 8 Ubiquitin [cytoplasm] + KLMA 40436 OG M1 M9 misf G6 [cytoplasm]

10524. KLMA 40436 OG M1 M9 ERAD sec Dsk2p Rad23p Png1p Uba1p complex (KLMA_40436_ERAD7A_sec_Dsk2p_Rad23p_Png1p_Uba1p_complex)
   KLMA 40436 OG M1 M9 misf G6 [cytoplasm] => 2 N-acetyl-alpha-D-glucosamine 1-phosphate [cytoplasm] + 8 D-mannose [endoplasmic reticulum] + KLMA 40436 misfolding [cytoplasm]